L-leucine degradation V (oxidative Stickland reaction) in an organism or community that the file does not name
Subsystem of Coproplasma_stercorigallinarum_corn_gapFilled_adapted (ParkinsonLab/Chicken_microbiome), a genome-scale metabolic model of an organism or community that the file does not name. It holds 3 reactions and 1 gene.

1. L-Leucine:2-oxoglutarate aminotransferase (rxn00806_c0), EC 2.6.1.42
   2-Oxoglutarate + L-Leucine <=> L-Glutamate + 4MOP  (cytosol)
   Genes: k141_239_1213_212

2. L-Valine:2-oxoglutarate aminotransferase (rxn00903_c0), EC 2.6.1.42
   2-Oxoglutarate + L-Valine <=> L-Glutamate + 3-Methyl-2-oxobutanoate  (cytosol)
   Genes: k141_239_1213_212

3. L-Isoleucine:2-oxoglutarate aminotransferase (rxn01575_c0), EC 2.6.1.42
   2-Oxoglutarate + L-Isoleucine <=> L-Glutamate + 3MOP  (cytosol)
   Genes: k141_239_1213_212